Path2Models BMID000000140465: D-Glutamine and D-glutamate metabolism
Organism: Aggregatibacter aphrophilus (strain NJ8700)
6 reactions and 11 genes.
The model assigns no subsystems; reactions are grouped by the KEGG pathway of their KEGG reaction, so a group may be only a fragment of its pathway. Arrows are two-way because the pipeline did not curate directions.

1. UDP-N-acetylmuramoyl-L-alanine:D-glutamate ligase(ADP-forming), EC 6.3.2.9
   H(+) + ADP + phosphate + UDP-N-acetylmuramoyl-L-alanyl-D-glutamate(4-) <-> UDP-N-acetylmuramoyl-L-alaninate(3-) + ATP + D-glutamate  (intracellular)
   Genes: NT05HA_0216 or MetaCyc_GHVL_214_MONOMER

2. glutamate racemase, EC 5.1.1.3
   L-glutamate <-> D-glutamate  (intracellular)
   Genes: NT05HA_1421 or MetaCyc_GHVL_1386_MONOMER

3. UDP-N-acetylmuramate:L-alanine ligase (ADP-forming), EC 6.3.2.8
   H(+) + UDP-N-acetylmuramoyl-L-alaninate(3-) + ADP + phosphate <-> ATP + L-alanine zwitterion + UDP-N-acetyl-alpha-D-muramate  (intracellular)
   Genes: NT05HA_0219 or MetaCyc_GHVL_217_MONOMER

4. L-Glutamine amidohydrolase, EC 1.4.1.13, 1.4.7.1, 3.5.1.2, 3.5.1.38, 4.3.3.6, 6.3.5.4, 6.3.5.5
   H2O + L-glutamine zwitterion <-> NH4(+) + L-glutamate  (intracellular)
   Genes: NT05HA_0155 or MetaCyc_GHVL_2117_MONOMER

5. L-Glutamate:NADP+ oxidoreductase (deaminating), EC 1.4.1.13, 1.4.1.2, 1.4.1.3, 1.4.1.4
   H2O + NADP(+) + L-glutamate <-> H(+) + NH4(+) + 2-oxoglutarate + NADPH  (intracellular)
   Genes: NT05HA_0070 or NT05HA_0782 or MetaCyc_GHVL_70_MONOMER

6. L-glutamate:NAD+ oxidoreductase (deaminating), EC 1.4.1.2, 1.4.1.3, 1.4.1.4
   H2O + NAD(+) + L-glutamate <-> H(+) + NADH(2-) + NH4(+) + 2-oxoglutarate  (intracellular)
   Genes: NT05HA_0070 or NT05HA_0782

Genes: NT05HA_0070, NT05HA_0782, MetaCyc_GHVL_70_MONOMER, NT05HA_0219, MetaCyc_GHVL_217_MONOMER, NT05HA_0216, MetaCyc_GHVL_214_MONOMER, NT05HA_1421, MetaCyc_GHVL_1386_MONOMER, NT05HA_0155, MetaCyc_GHVL_2117_MONOMER